One subsystem of G177_gf (liaochen1988/Deep_learning_metabolomics_Sergei), a genome-scale metabolic model of an organism or community that the file does not name: 55 reactions and 32 genes.
The model file names no subsystems; reactions are grouped by the subsystem or pathway that their identifiers have in BiGG, VMH, KEGG or MetaCyc, so a group may be only a fragment of its pathway.

reaction | equation | compartment | EC | gene rule | PMID
2-Inosose dehydratase | 2-Inosose → D-2,3-Diketo 4-deoxy-epi-inositol + H2O | cytosol | 4.2.1.44 | - | -
Acetyl-CoA:acetoacetyl-CoA transferase | Acetoacetate + Acetyl-CoA → Acetoacetyl-CoA + Acetate | cytosol | 2.8.3.8, 2.8.3.9 | PFFPKHCH_01073 | -
Alcohol dehydrogenase (glycerol) | D-Glyceraldehyde + H+ + Nicotinamide adenine dinucleotide - reduced ⇌ Glycerol + Nicotinamide adenine dinucleotide | cytosol | 1.1.1.21, 1.1.1.72 | PFFPKHCH_01529 | -
Glycerol kinase | ATP + Glycerol → ADP + Glycerol 3-phosphate + H+ | cytosol | 2.7.1.30 | PFFPKHCH_00733 | -
Aldehyde dehydrogenase (butanal, NAD) | Butanal + H2O + Nicotinamide adenine dinucleotide → Butyrate (n-C4:0) + 2 H+ + Nicotinamide adenine dinucleotide - reduced | cytosol | - | - | -
Acetyl-CoA:butyrate-CoA transferase | Acetyl-CoA + Butyrate (n-C4:0) → Acetate + Butanoyl-CoA | cytosol | 2.8.3.8 | PFFPKHCH_01073 | -
Allantoate amidohydrolase | Allantoate + 2 H2O + 2 H+ → CO2 + 2 Ammonium + (-)-Ureidoglycolate | cytosol | 3.5.3.9 | - | -
N-acetyl-D-mannosamine kinase | N-Acetyl-D-mannosamine + ATP → N-Acetyl-D-mannosamine 6-phosphate + ADP + H+ | cytosol | 2.7.1.60 | - | -
N-acetylmannosamine 6-phosphate epimerase | N-Acetyl-D-mannosamine 6-phosphate ⇌ N-Acetyl-D-glucosamine 6-phosphate | cytosol | 5.1.3.9 | PFFPKHCH_00416 | -
3,5-cyclic-nucleotide phosphodiesterase | Cyclic diguanosine monophosphate + H2O → 5-Phosphoguanylyl(3->5)guanosine + H+ | cytosol | - | PFFPKHCH_00958 or PFFPKHCH_01089 or PFFPKHCH_01111 | -
2-Deoxy-5-Keto-D-gluconate kinase | ATP + 2-Deoxy-5-keto-D-gluconic acid → ADP + 2-Deoxy-5-keto-D-gluconic acid 6-phosphate + H+ | cytosol | 2.7.1.92 | PFFPKHCH_01506 | -
2-Deoxy-5-keto-D-gluconate 6-phosphate aldolase | 2-Deoxy-5-keto-D-gluconic acid 6-phosphate → Dihydroxyacetone phosphate + Malonate semialdehyde | cytosol | 4.1.2.29 | - | -
Tagatose-bisphosphate aldolase | D-Tagatose 1,6-biphosphate ⇌ Dihydroxyacetone phosphate + Glyceraldehyde 3-phosphate | cytosol | 4.1.2.40 | - | -
Dihydroxyacetone phosphotransferase | Dihydroxyacetone + Phosphoenolpyruvate → Dihydroxyacetone phosphate + Pyruvate | cytosol | 2.7.1.121 | PFFPKHCH_01053 | -
Beta-fructofuranosidase | H2O + Sucrose 6-phosphate → D-Fructose + D-Glucose 6-phosphate | cytosol | 3.2.1.26 | - | -
Hexokinase (D-fructose:ATP) | ATP + D-Fructose → ADP + D-Fructose 6-phosphate + H+ | cytosol | 2.7.1.1, 2.7.1.4 | PFFPKHCH_00415 | -
Allulose 6-phosphate epimerase | Allulose 6-phosphate ⇌ D-Fructose 6-phosphate | cytosol | 5.1.3.- | - | -
Phosphoglucomutase | D-Glucose 1-phosphate ⇌ D-Glucose 6-phosphate | cytosol | 5.4.2.2, 5.4.2.5, 5.4.2.8 | PFFPKHCH_00604 or PFFPKHCH_01484 or PFFPKHCH_01586 | -
Fructose-1-phosphate kinase | ATP + D-Fructose 1-phosphate → ADP + D-Fructose 1,6-bisphosphate + H+ | cytosol | 2.7.1.56 | - | -
Glucosamine-6-phosphate deaminase | D-Glucosamine 6-phosphate + H2O → D-Fructose 6-phosphate + Ammonium | cytosol | 3.5.99.6 | PFFPKHCH_01330 | -
A-galactosidase (melibiose) | H2O + Melibiose → D-Galactose + D-Glucose | cytosol | 3.2.1.22 | PFFPKHCH_00614 | -
Galactokinase | ATP + D-Galactose ⇌ ADP + Alpha-D-Galactose 1-phosphate + H+ | cytosol | 2.7.1.6 | PFFPKHCH_00913 | -
Glycolate oxidase | Glycolate + Menaquinone 8 → Glyoxylate + Menaquinol 8 | cytosol | - | PFFPKHCH_00689 | -
Hexokinase (D-mannose:ATP) | ATP + D-Mannose → ADP + H+ + D-Mannose 6-phosphate | cytosol | 2.7.1.1, 2.7.1.7 | PFFPKHCH_00415 | -
Phosphomannomutase | D-Mannose 1-phosphate ⇌ D-Mannose 6-phosphate | cytosol | 5.4.2.8 | PFFPKHCH_01527 | -
Hydroxypyruvate reductase (NADH) | H+ + Hydroxypyruvate + Nicotinamide adenine dinucleotide - reduced → (R)-Glycerate + Nicotinamide adenine dinucleotide | cytosol | 1.1.1.26, 1.1.1.29, 1.1.1.81 | - | -
Acetyl-CoA:hexanoate-CoA transferase | Acetyl-CoA + Hexanoate (n-C6:0) → Acetate + Hexanoyl-CoA (n-C6:0CoA) | cytosol | 2.8.3.8 | PFFPKHCH_01073 | -
L-idonate 5-dehydrogenase | 5-Dehydro-D-gluconate + H+ + Nicotinamide adenine dinucleotide - reduced ⇌ L-Idonate + Nicotinamide adenine dinucleotide | cytosol | 1.1.1.264, 1.1.1.366 | PFFPKHCH_00924 | -
L-indonate 5-dehydrogenase (NADP) | 5-Dehydro-D-gluconate + H+ + Nicotinamide adenine dinucleotide phosphate - reduced → L-Idonate + Nicotinamide adenine dinucleotide phosphate | cytosol | 1.1.1.264 | PFFPKHCH_00924 | -
2-Oxobutanoate formate lyase | 2-Oxobutanoate + Coenzyme A → Formate + Propanoyl-CoA | cytosol | 2.3.1.54 | PFFPKHCH_01426 and PFFPKHCH_01428 | -
Phosphate acetyltransferase | Phosphate + Propanoyl-CoA → Coenzyme A + Propanoyl phosphate | cytosol | 2.3.1.222, 2.3.1.8 | PFFPKHCH_00102 | -
Propionate kinase | ADP + Propanoyl phosphate ⇌ ATP + Propionate (n-C3:0) | cytosol | 2.7.2.15 | PFFPKHCH_00103 | -
Phosphofructokinase | ATP + D-Tagatose 6-phosphate → ADP + H+ + D-Tagatose 1,6-biphosphate | cytosol | 2.7.1.11, 2.7.1.144, 2.7.1.56 | PFFPKHCH_01285 | -
Phosphopentomutase 2 (deoxyribose) | 2-Deoxy-D-ribose 1-phosphate ⇌ 2-Deoxy-D-ribose 5-phosphate | cytosol | 5.4.2.7 | - | -
Deoxyribose-phosphate aldolase | 2-Deoxy-D-ribose 5-phosphate → Acetaldehyde + Glyceraldehyde 3-phosphate | cytosol | 4.1.2.4 | PFFPKHCH_00591 | -
Trehalose-6-phosphate hydrolase | H2O + Alpha,alpha'-Trehalose 6-phosphate → D-Glucose 6-phosphate + D-Glucose | cytosol | 3.2.1.122, 3.2.1.93 | PFFPKHCH_01375 | -
UDPglucose 4-epimerase | UDPglucose ⇌ UDPgalactose | cytosol | 5.1.3.2 | PFFPKHCH_00972 or PFFPKHCH_01500 | -
Allose kinase | D-Allose + ATP ⇌ D-Allose 6-phosphate + ADP + H+ | cytosol | 2.7.1.55 | - | -
Allose 6-phosphate isomerase | D-Allose 6-phosphate ⇌ Allulose 6-phosphate | cytosol | 5.3.1.6 | - | -
Amylomaltase (maltotriose) | Maltose + Maltotriose → D-Glucose + Maltotetraose | cytosol | 2.4.1.25 | PFFPKHCH_00160 | -
Amylomaltase (maltotetraose) | Maltose + Maltotetraose → D-Glucose + Maltopentaose | cytosol | 2.4.1.25 | PFFPKHCH_00160 | -
Amylomaltase (maltopentaose) | Maltose + Maltopentaose → D-Glucose + Maltohexaose | cytosol | 2.4.1.25 | PFFPKHCH_00160 | -
Amylomaltase (maltohexaose) | Maltose + Maltohexaose → D-Glucose + Maltoheptaose | cytosol | 2.4.1.25 | PFFPKHCH_00160 | -
Maltodextrin phosphorylase (maltoheptaose) | Maltoheptaose + Phosphate ⇌ D-Glucose 1-phosphate + Maltohexaose | cytosol | 2.4.1.1 | PFFPKHCH_01325 | -
Maltodextrin phosphorylase (maltopentaose) | Maltopentaose + Phosphate ⇌ D-Glucose 1-phosphate + Maltotetraose | cytosol | 2.4.1.1 | PFFPKHCH_01325 | -
Maltodextrin phosphorylase (maltohexaose) | Maltohexaose + Phosphate ⇌ D-Glucose 1-phosphate + Maltopentaose | cytosol | 2.4.1.1 | PFFPKHCH_01325 | -
Maltooligosyltrehalose synthase (maltopentaose) | Maltopentaose → Maltotriosyltrehalose | cytosol | - | PFFPKHCH_00005 | -
Maltooligosyltrehalose trehalohydrolase (maltotriosyltrehalose) | H2O + Maltotriosyltrehalose → Maltotriose + Trehalose | cytosol | - | - | -
Maltose trehalose isomerase | Trehalose ⇌ Maltose | cytosol | 5.4.99.16 | PFFPKHCH_01377 | -
Maltooligosyltrehalose synthase (maltotetraose) | Maltotetraose → Maltosyltrehalose | cytosol | - | PFFPKHCH_00005 | -
Maltooligosyltrehalose trehalohydrolase (maltosyltrehalose) | H2O + Maltosyltrehalose → Maltose + Trehalose | cytosol | - | - | -
Maltooligosyltrehalose synthase (maltohexaose) | Maltohexaose → Maltotetraosyltrehalose | cytosol | - | PFFPKHCH_00005 | -
Maltooligosyltrehalose trehalohydrolase (maltotetraosyltrehalose) | H2O + Maltotetraosyltrehalose → Maltotetraose + Trehalose | cytosol | - | - | -
Maltooligosyltrehalose synthase (maltoheptaose) | Maltoheptaose → Maltopentaosyltrehalose | cytosol | - | PFFPKHCH_00005 | -
Maltooligosyltrehalose trehalohydrolase (maltopentaosyltrehalose) | H2O + Maltopentaosyltrehalose → Maltopentaose + Trehalose | cytosol | - | - | -

Genes: PFFPKHCH_01073, PFFPKHCH_01529, PFFPKHCH_00160, PFFPKHCH_00416, PFFPKHCH_00958, PFFPKHCH_01089, PFFPKHCH_01111, PFFPKHCH_01506, PFFPKHCH_01053, PFFPKHCH_00591, PFFPKHCH_01330, PFFPKHCH_00913, PFFPKHCH_00614, PFFPKHCH_00689, PFFPKHCH_00733, PFFPKHCH_00415, PFFPKHCH_00924, PFFPKHCH_01325, PFFPKHCH_00005, PFFPKHCH_01377, PFFPKHCH_01426, PFFPKHCH_01428, PFFPKHCH_01285, PFFPKHCH_00604, PFFPKHCH_01484, PFFPKHCH_01586, PFFPKHCH_01527, PFFPKHCH_00103, PFFPKHCH_00102, PFFPKHCH_01375, PFFPKHCH_00972, PFFPKHCH_01500

Subsystem: Alternate Carbon Metabolism